One subsystem of D3R19 (sirno/niche_expansion_data), a genome-scale metabolic model of an organism or community that the file does not name: 14 reactions and 6 genes.
The model file names no subsystems; reactions are grouped by the subsystem or pathway that their identifiers have in BiGG, VMH, KEGG or MetaCyc, so a group may be only a fragment of its pathway.

1. Fatty acid biosynthesis (n-C10:0)
   Acetoacetyl-ACP + 11 H+ + 3 Malonyl-[acyl-carrier protein] + 8 Nicotinamide adenine dinucleotide phosphate - reduced => 3 Acyl carrier protein + 3 CO2 + Decanoyl-ACP (n-C10:0ACP) + 4 H2O + 8 Nicotinamide adenine dinucleotide phosphate  (cytosol)
   Genes: (SEED_fig_6666666_289145_peg_1013 and SEED_fig_6666666_289145_peg_221 and SEED_fig_6666666_289145_peg_52) or (SEED_fig_6666666_289145_peg_1013 and SEED_fig_6666666_289145_peg_2835 and SEED_fig_6666666_289145_peg_52)

2. Fatty acid biosynthesis (n-C12:0)
   Decanoyl-ACP (n-C10:0ACP) + 3 H+ + Malonyl-[acyl-carrier protein] + 2 Nicotinamide adenine dinucleotide phosphate - reduced => Acyl carrier protein + CO2 + Dodecanoyl-ACP (n-C12:0ACP) + H2O + 2 Nicotinamide adenine dinucleotide phosphate  (cytosol)
   Genes: (SEED_fig_6666666_289145_peg_1013 and SEED_fig_6666666_289145_peg_221 and SEED_fig_6666666_289145_peg_52) or (SEED_fig_6666666_289145_peg_1013 and SEED_fig_6666666_289145_peg_2835 and SEED_fig_6666666_289145_peg_52)

3. Fatty acid biosynthesis (n-C14:0)
   Dodecanoyl-ACP (n-C12:0ACP) + 3 H+ + Malonyl-[acyl-carrier protein] + 2 Nicotinamide adenine dinucleotide phosphate - reduced => Acyl carrier protein + CO2 + H2O + Myristoyl-ACP (n-C14:0ACP) + 2 Nicotinamide adenine dinucleotide phosphate  (cytosol)
   Genes: (SEED_fig_6666666_289145_peg_1013 and SEED_fig_6666666_289145_peg_221 and SEED_fig_6666666_289145_peg_52) or (SEED_fig_6666666_289145_peg_1013 and SEED_fig_6666666_289145_peg_2835 and SEED_fig_6666666_289145_peg_52)

4. Fatty acid biosynthesis (n-C16:0)
   3 H+ + Malonyl-[acyl-carrier protein] + Myristoyl-ACP (n-C14:0ACP) + 2 Nicotinamide adenine dinucleotide phosphate - reduced => Acyl carrier protein + CO2 + H2O + 2 Nicotinamide adenine dinucleotide phosphate + Palmitoyl-ACP (n-C16:0ACP)  (cytosol)
   Genes: (SEED_fig_6666666_289145_peg_1013 and SEED_fig_6666666_289145_peg_221 and SEED_fig_6666666_289145_peg_52) or (SEED_fig_6666666_289145_peg_1013 and SEED_fig_6666666_289145_peg_2835 and SEED_fig_6666666_289145_peg_52)

5. Fatty acid biosynthesis (n-C18:0)
   3 H+ + Malonyl-[acyl-carrier protein] + 2 Nicotinamide adenine dinucleotide phosphate - reduced + Palmitoyl-ACP (n-C16:0ACP) => Acyl carrier protein + CO2 + H2O + 2 Nicotinamide adenine dinucleotide phosphate + Octadecanoyl-ACP (n-C18:0ACP)  (cytosol)
   Genes: (SEED_fig_6666666_289145_peg_1013 and SEED_fig_6666666_289145_peg_221 and SEED_fig_6666666_289145_peg_52) or (SEED_fig_6666666_289145_peg_1013 and SEED_fig_6666666_289145_peg_2835 and SEED_fig_6666666_289145_peg_52)

6. Fatty acid biosynthesis (n-C20:0)
   3 H+ + Malonyl-[acyl-carrier protein] + 2 Nicotinamide adenine dinucleotide phosphate - reduced + Octadecanoyl-ACP (n-C18:0ACP) => Acyl carrier protein + CO2 + H2O + 2 Nicotinamide adenine dinucleotide phosphate + Eicosanoyl-ACP (n-C20:0)  (cytosol)
   Genes: (SEED_fig_6666666_289145_peg_1013 and SEED_fig_6666666_289145_peg_221 and SEED_fig_6666666_289145_peg_52) or (SEED_fig_6666666_289145_peg_1013 and SEED_fig_6666666_289145_peg_2835 and SEED_fig_6666666_289145_peg_52)

7. Fatty acid biosynthesis (n-C18:1)
   2 H+ + Malonyl-[acyl-carrier protein] + Nicotinamide adenine dinucleotide phosphate - reduced + Palmitoyl-ACP (n-C16:0ACP) => Acyl carrier protein + CO2 + H2O + Nicotinamide adenine dinucleotide phosphate + Cis-octadec-11-enoyl-[acyl-carrier protein] (n-C18:1)  (cytosol)
   Genes: (SEED_fig_6666666_289145_peg_1013 and SEED_fig_6666666_289145_peg_221 and SEED_fig_6666666_289145_peg_52) or (SEED_fig_6666666_289145_peg_1013 and SEED_fig_6666666_289145_peg_2835 and SEED_fig_6666666_289145_peg_52)

8. KAS HP2
   2 H+ + Malonyl-[acyl-carrier protein] + Nicotinamide adenine dinucleotide phosphate - reduced + Palmitoyl-ACP (n-C16:0ACP) => (R)-3-Hydroxyoctadecanoyl-[acyl-carrier protein] + Acyl carrier protein + CO2 + Nicotinamide adenine dinucleotide phosphate  (cytosol)
   Genes: (SEED_fig_6666666_289145_peg_1013 and SEED_fig_6666666_289145_peg_221 and SEED_fig_6666666_289145_peg_52) or (SEED_fig_6666666_289145_peg_1013 and SEED_fig_6666666_289145_peg_2835 and SEED_fig_6666666_289145_peg_52)

9. Fatty acid biosynthesis (n-C16:1)
   2 H+ + Malonyl-[acyl-carrier protein] + Myristoyl-ACP (n-C14:0ACP) + Nicotinamide adenine dinucleotide phosphate - reduced => Acyl carrier protein + CO2 + H2O + Cis-hexadec-9-enoyl-[acyl-carrier protein] (n-C16:1) + Nicotinamide adenine dinucleotide phosphate  (cytosol)
   Genes: (SEED_fig_6666666_289145_peg_1013 and SEED_fig_6666666_289145_peg_221 and SEED_fig_6666666_289145_peg_52) or (SEED_fig_6666666_289145_peg_1013 and SEED_fig_6666666_289145_peg_2835 and SEED_fig_6666666_289145_peg_52)

10. KAS HP
   2 H+ + Malonyl-[acyl-carrier protein] + Myristoyl-ACP (n-C14:0ACP) + Nicotinamide adenine dinucleotide phosphate - reduced => R-3-hydroxypalmitoyl-[acyl-carrier protein] + Acyl carrier protein + CO2 + Nicotinamide adenine dinucleotide phosphate  (cytosol)
   Genes: (SEED_fig_6666666_289145_peg_1013 and SEED_fig_6666666_289145_peg_221 and SEED_fig_6666666_289145_peg_52) or (SEED_fig_6666666_289145_peg_1013 and SEED_fig_6666666_289145_peg_2835 and SEED_fig_6666666_289145_peg_52)

11. Fatty acid biosynthesis (n-C14:1)
   Dodecanoyl-ACP (n-C12:0ACP) + 2 H+ + Malonyl-[acyl-carrier protein] + Nicotinamide adenine dinucleotide phosphate - reduced => Acyl carrier protein + CO2 + H2O + Nicotinamide adenine dinucleotide phosphate + Cis-tetradec-7-enoyl-[acyl-carrier protein] (n-C14:1)  (cytosol)
   Genes: (SEED_fig_6666666_289145_peg_1013 and SEED_fig_6666666_289145_peg_221 and SEED_fig_6666666_289145_peg_52) or (SEED_fig_6666666_289145_peg_1013 and SEED_fig_6666666_289145_peg_2835 and SEED_fig_6666666_289145_peg_52)

12. B-ketoacyl synthetase (octadecanoate), EC 2.3.1.41
   Acetyl-CoA + 23 H+ + 8 Malonyl-CoA + 16 Nicotinamide adenine dinucleotide phosphate - reduced => 8 CO2 + 9 Coenzyme A + 7 H2O + 16 Nicotinamide adenine dinucleotide phosphate + Octadecanoate (n-C18:0)  (cytosol)
   Genes: (SEED_fig_6666666_289145_peg_1604 and SEED_fig_6666666_289145_peg_472) or (SEED_fig_6666666_289145_peg_1604 and SEED_fig_6666666_289145_peg_2835 and SEED_fig_6666666_289145_peg_52) or (SEED_fig_6666666_289145_peg_1604 and SEED_fig_6666666_289145_peg_2835 and SEED_fig_6666666_289145_peg_472 and SEED_fig_6666666_289145_peg_52)

13. B-ketoacyl synthetase (n-C18:1)
   Acetyl-CoA + 22 H+ + 8 Malonyl-CoA + 15 Nicotinamide adenine dinucleotide phosphate - reduced => 8 CO2 + 9 Coenzyme A + 7 H2O + 15 Nicotinamide adenine dinucleotide phosphate + Octadecenoate (n-C18:1)  (cytosol)
   Genes: (SEED_fig_6666666_289145_peg_1604 and SEED_fig_6666666_289145_peg_472) or (SEED_fig_6666666_289145_peg_1604 and SEED_fig_6666666_289145_peg_2835 and SEED_fig_6666666_289145_peg_52) or (SEED_fig_6666666_289145_peg_1604 and SEED_fig_6666666_289145_peg_2835 and SEED_fig_6666666_289145_peg_472 and SEED_fig_6666666_289145_peg_52)

14. B-ketoacyl synthetase (n-C16:1)
   Acetyl-CoA + 19 H+ + 7 Malonyl-CoA + 13 Nicotinamide adenine dinucleotide phosphate - reduced => 7 CO2 + 8 Coenzyme A + 6 H2O + Hexadecenoate (n-C16:1) + 13 Nicotinamide adenine dinucleotide phosphate  (cytosol)
   Genes: (SEED_fig_6666666_289145_peg_1604 and SEED_fig_6666666_289145_peg_472) or (SEED_fig_6666666_289145_peg_1604 and SEED_fig_6666666_289145_peg_2835 and SEED_fig_6666666_289145_peg_52) or (SEED_fig_6666666_289145_peg_1604 and SEED_fig_6666666_289145_peg_2835 and SEED_fig_6666666_289145_peg_472 and SEED_fig_6666666_289145_peg_52)

Subsystem: Fatty acid synthesis